Lactobacillus rhamnosus strain IBL027 (Tjmoutinho/Lactobacillus), a genome-scale metabolic model of Lacticaseibacillus rhamnosus: subsystems with one or two reactions
The model file names no subsystems; reactions are grouped by the subsystem or pathway that their identifiers have in BiGG, VMH, KEGG or MetaCyc, so a group may be only a fragment of its pathway.

Limonene and pinene degradation
1. trans-2-Methyl-5-isopropylhexa-2,5-dienal dehydrogenase, EC 1.2.1.-
   H2O + NAD + trans-2-Methyl-5-isopropylhexa-2,5-dienal <-> NADH + 2 H+ + trans-2-Methyl-5-isopropylhexa-2,5-dienoic acid  (cytosol)
   Genes: 47715_._311_._peg_._2184
2. cis-2-Methyl-5-isopropylhexa-2,5-dienal dehydrogenase, EC 1.2.1.-
   H2O + NAD + cis-2-Methyl-5-isopropylhexa-2,5-dienal <-> NADH + 2 H+ + cis-2-Methyl-5-isopropylhexa-2,5-dienoic acid  (cytosol)
   Genes: 47715_._311_._peg_._2184

S-adenosyl-L-methionine cycle I
1. S-ribosylhomocysteine lyase, EC 4.4.1.21
   S-Ribosylhomocysteine -> Homocysteine + 4-5-dihydroxy-2-3-pentanedione  (cytosol)
   Genes: 47715_._311_._peg_._2313

superpathway of purines degradation in plants
1. Guanosine aminohydrolase, EC 3.5.4.15
   H2O + H+ + Guanosine <-> NH3 + Xanthosine  (cytosol)
   Genes: 47715_._311_._peg_._773

glycerol-3-phosphate to cytochrome bo oxidase electron transfer
1. sn-glycerol 3-phosphate:ubiquinone-8 oxidoreductase, EC 1.1.5.3, 1.1.99.5
   Glycerol-3-phosphate + Ubiquinone-8 -> Glycerone-phosphate + Ubiquinol-8  (cytosol)
   Genes: 47715_._311_._peg_._993
2. anaerobic glycerol-3-phosphate dehydrogenase, EC 1.1.5.3, 1.1.99.5
   Glycerol-3-phosphate + 2-Demethylmenaquinone 8 <-> Glycerone-phosphate + 2-Demethylmenaquinol 8  (cytosol)
   Genes: 47715_._311_._peg_._993

superpathway of (Kdo)2-lipid A biosynthesis
1. D-arabinose-5-phosphate aldose-ketose-isomerase, EC 5.3.1.13
   D-Arabinose5-phosphate <-> D-Ribulose5-phosphate  (cytosol)
   Genes: 47715_._311_._peg_._2227

(aminomethyl)phosphonate degradation
1. diphosphate phosphohydrolase, EC 3.6.1.1
   H2O + PPi -> 2 Phosphate + H+  (cytosol)
   Genes: 47715_._311_._peg_._788

beta-Alanine metabolism
1. N-Acetyl-beta-alanine amidohydrolase, EC 3.5.1.21
   H2O + N-Acetyl-beta-alanine <-> Acetate + beta-Alanine  (cytosol)
   Genes: 47715_._311_._peg_._1435 or 47715_._311_._peg_._3007
2. beta-alanyl-CoA ammonia-lyase (acryloyl-CoA-forming), EC 4.3.1.6
   beta-Alanyl-CoA <-> NH3 + Acrylyl-CoA  (cytosol)
   Genes: 47715_._311_._peg_._2512

Phosphonate and phosphinate metabolism
1. CTP:ethanolamine-phosphate cytidylyltransferase, EC 2.7.7.14
   CTP + Ciliatine <-> PPi + H+ + CMPciliatine  (cytosol)
   Genes: 47715_._311_._peg_._1297

2-deoxy-D-glucose 6-phosphate degradation
1. 2-deoxy-D-gluconate 3-dehydrogenase, EC 1.1.1.125
   NAD + 2-Deoxy-D-gluconate <-> NADH + H+ + 3-Dehydro-2-deoxy-D-gluconate  (cytosol)
   Genes: 47715_._311_._peg_._2228

pyruvate fermentation to opines
1. N-(D-1-carboxyethyl)-beta-alanine:NAD+ oxidoreductase (beta-alanine-forming), EC 1.5.1.26
   H2O + NAD + beta-Alanopine <-> NADH + Pyruvate + H+ + beta-Alanine  (cytosol)
   Genes: 47715_._311_._peg_._816

Fatty Acid Degradation
1. Acetyl-CoA:acetyl-CoA C-acetyltransferase, EC 2.3.1.9
   2 Acetyl-CoA <-> CoA + Acetoacetyl-CoA  (cytosol)
   Genes: 47715_._311_._peg_._1410 or 47715_._311_._peg_._1410
2. primary_alcohol:NAD+ oxidoreductase, EC 1.1.1.1, 1.1.1.71
   NAD + 1-Alcohol <-> NADH + H+ + RCHO  (cytosol)
   Genes: 47715_._311_._peg_._155 or 47715_._311_._peg_._898

Steroid biosynthesis
1. rxn07312, EC 2.1.1.41
   S-Adenosyl-L-methionine + Cycloartenol <-> S-Adenosyl-homocysteine + H+ + 24-Methylenecycloartanol  (cytosol)
   Genes: 47715_._311_._peg_._817
2. S-Adenosyl-L-methionine:zymosterol C-methyltransferase, EC 2.1.1.41
   S-Adenosyl-L-methionine + Zymosterol <-> S-Adenosyl-homocysteine + H+ + Fecosterol  (cytosol)
   Genes: 47715_._311_._peg_._817

fructan biosynthesis
1. sucrose:sucrose 1'-beta-D-fructosyltransferase, EC 2.4.1.99
   2 Sucrose <-> D-Glucose + 1F-beta-D-Fructosylsucrose  (cytosol)
   Genes: 47715_._311_._peg_._1432 or 47715_._311_._peg_._2637 or 47715_._311_._peg_._2905

glycerol degradation I
1. glycerol transport in/out via diffusion reversible
   Glycerol [cytosol] <-> Glycerol [extracellular]
   Genes: 47715_._311_._peg_._606 or 47715_._311_._peg_._994

citrate lyase activation
1. ATP:3'-dephospho-CoA 5-triphosphoribosyltransferase, EC 2.4.2.52, 2.7.8.25
   ATP + Dephospho-CoA <-> Adenine + 2'-(5''-triphosphoribosyl)-3'-dephospho-CoA  (cytosol)
   Genes: 47715_._311_._peg_._2069

Clavulanic acid biosynthesis
1. rxn03762, EC 2.5.1.66
   L-Arginine + Glyceraldehyde3-phosphate <-> Phosphate + H+ + L-N2-(2-Carboxyethyl)arginine  (cytosol)
   Genes: 47715_._311_._peg_._2465

Aminobenzoate degradation
1. Acylamide aminohydrolase, EC 3.5.1.4
   H2O + Benzamide -> NH3 + Benzoate  (cytosol)
   Genes: 47715_._311_._peg_._2946

Synthesis and degradation of ketone bodies
1. acetyl-CoA:acetoacetyl-CoA C-acetyltransferase (thioester-hydrolysing, carboxymethyl-forming), EC 2.3.3.10, 4.1.3.5
   H2O + Acetyl-CoA + Acetoacetyl-CoA -> CoA + H+ + HMG-CoA  (cytosol)
   Genes: 47715_._311_._peg_._1408

Arachidonic acid metabolism
1. Glutathione: 15-HPETE oxidoreductase, EC 1.11.1.9
   2 GSH + 15(S)-HPETE <-> H2O + Oxidized glutathione + 15(S)-HETE  (cytosol)
   Genes: 47715_._311_._peg_._2886
2. Glutathione: 5-HPETE oxidoreductase, EC 1.11.1.9
   2 GSH + 5(S)-HPETE <-> H2O + Oxidized glutathione + 5-HETE  (cytosol)
   Genes: 47715_._311_._peg_._2886

Ether lipid metabolism
1. rxn07261, EC 2.7.8.1
   CMP + 2 H+ + Plasmenylethanolamine <-> CDPethanolamine + 1-Alkenyl-2-acylglycerol  (cytosol)
   Genes: 47715_._311_._peg_._1947
2. CDPethanolamine:1-alkyl-2-acylglycerol ethanolaminephosphotransferase, EC 2.7.8.1
   CDPethanolamine + 1-Alkyl-2-acylglycerol <-> CMP + 2 H+ + 1-Alkyl-2-acylglycerophosphoethanolamine  (cytosol)
   Genes: 47715_._311_._peg_._1947

Lipoic acid metabolism
1. ATP:lipoate adenylyltransferase, EC 2.7.7.63
   ATP + Lipoate <-> PPi + Lipoyl-AMP  (cytosol)
   Genes: 47715_._311_._peg_._731

succinoglycan biosynthesis
1. UDP galactose:undecaprenyl-phosphate galactose phosphotransferase, EC 2.7.8.6
   UDP-galactose + Undecaprenylphosphate <-> UMP + alpha-D-Galactosyl-diphosphoundecaprenol  (cytosol)
   Genes: 47715_._311_._peg_._65

Selenocompound metabolism
1. selenophosphate:L-seryl-tRNASec selenium transferase, EC 2.9.1.1
   H+ + Selenophosphate + L-Seryl-tRNA(Sec) <-> Phosphate + L-Selenocysteinyl-tRNA(Sec)  (cytosol)
   Genes: 47715_._311_._peg_._1304 or 47715_._311_._peg_._2792

Ascorbate and aldarate metabolism
1. L-ascorbate 6-phosphate lactonase, EC 3.1.1.-
   H2O + L-Ascorbate 6-phosphate -> 3-keto-L-gulonate-6-phosphate  (cytosol)
   Genes: 47715_._311_._peg_._2272 or 47715_._311_._peg_._247
2. rxn07493, EC 2.7.7.-, 2.7.7.69
   Phosphate + H+ + GDP-L-galactose <-> GDP + L-Galactose 1-phosphate  (cytosol)
   Genes: 47715_._311_._peg_._820

Polycyclic aromatic hydrocarbon degradation
1. rxn03921, EC 1.2.1.-
   H2O + NAD + 1-Hydroxy-2-naphthaldehyde <-> NADH + 2 H+ + 1-Hydroxy-2-naphthoate  (cytosol)
   Genes: 47715_._311_._peg_._2184
2. 2-formylbenzoate:NAD+ oxidoreductase, EC 1.2.1.78
   H2O + NAD + o-Formylbenzoic acid <-> NADH + 2 H+ + Phthalate  (cytosol)
   Genes: 47715_._311_._peg_._2184

Lysine degradation
1. 6-Amino-2-oxohexanoate cyclation
   2-Oxo-6-aminocaproate -> H2O + H+ + delta1-Piperideine-2-carboxylate  (cytosol)
2. N2-(D-1-carboxylethyl)-L-lysine:NADP+ oxidoreductase (L-lysine-forming), EC 1.5.1.16
   H2O + NADP + Lysopine <-> NADPH + Pyruvate + L-Lysine + H+  (cytosol)
   Genes: 47715_._311_._peg_._1436

Flavone and flavonol biosynthesis
1. S-Adenosyl-L-methionine:5,7,4'-trihydroxyflavone 4'-O-methyltransferase, EC 2.1.1.75
   S-Adenosyl-L-methionine + Apigenin <-> S-Adenosyl-homocysteine + H+ + Acacetin  (cytosol)
   Genes: 47715_._311_._peg_._10

rubber biosynthesis
1. Farnesyl diphosphate:Isopentenyl diphosphate farnesyl cistransferase, EC 2.5.1.-
   Isopentenyldiphosphate + Farnesyldiphosphate -> PPi + H+ + trans,trans,cis-Geranylgeranyl diphosphate  (cytosol)
   Genes: 47715_._311_._peg_._1191

Nitrogen metabolism
1. nitrite:NADP+ oxidoreductase, EC 1.7.1.2, 1.7.1.3
   H2O + NADP + Nitrite <-> NADPH + H+ + Nitrate  (cytosol)
   Genes: 47715_._311_._peg_._2868

sophoraflavanone G biosynthesis
1. dimethylallyl-diphosphate:leachianone-G 2''-dimethylallyltransferase, EC 2.5.1.71
   DMAPP + Leachianone G <-> PPi + H+ + Sophoraflavanone G  (cytosol)
   Genes: 47715_._311_._peg_._1267

glycerol degradation V
1. Phosphoenolpyruvate:glycerone phosphotransferase, EC 2.7.1.121
   Phosphoenolpyruvate + Glycerone <-> Pyruvate + Glycerone-phosphate  (cytosol)
   Genes: 47715_._311_._peg_._2662 or 47715_._311_._peg_._2662 or 47715_._311_._peg_._2663 or 47715_._311_._peg_._2664

heterolactic fermentation
1. rxn11040, EC 1.1.1.343, 1.1.1.44
   NAD + 6-Phospho-D-gluconate <-> NADH + CO2 + D-Ribulose5-phosphate  (cytosol)
   Genes: 47715_._311_._peg_._1291 or 47715_._311_._peg_._1479

ATP biosynthesis
1. F(1)-ATPase, EC 3.6.3.14, 7.1.2.2
   ADP [cytosol] + Phosphate [cytosol] + 4 H+ [extracellular] <-> H2O [cytosol] + ATP [cytosol] + 3 H+ [cytosol]
   Genes: 47715_._311_._peg_._2059 and 47715_._311_._peg_._2060 and 47715_._311_._peg_._2062 and 47715_._311_._peg_._2063 and 47715_._311_._peg_._2064

D-Alanine metabolism
1. alanine racemase, EC 5.1.1.1
   L-Alanine <-> D-Alanine  (cytosol)
   Genes: 47715_._311_._peg_._1665 or 47715_._311_._peg_._1496
2. D-AlanineD-Alanine ligase (ADP-forming), EC 6.3.2.4
   ATP + 2 D-Alanine -> ADP + Phosphate + H+ + Ala-Ala  (cytosol)

Lipopolysaccharide biosynthesis
1. CTP:3-deoxy-D-manno-octulosonate cytidylyltransferase, EC 2.7.7.38
   CTP + KDO -> PPi + H+ + CMP-KDO  (cytosol)
   Genes: 47715_._311_._peg_._1190

superpathway of methylglyoxal degradation
1. D-lactate dehydrogenase, EC 1.1.-.-, 1.1.2.4, 1.1.5.-
   D-Lactate + Ubiquinone-8 -> Pyruvate + Ubiquinol-8  (cytosol)
   Genes: 47715_._311_._peg_._1106 or 47715_._311_._peg_._475

aerobic respiration I (cytochrome c)
1. dihydronicotinamide adenine dinucleotide-coenzyme Q reductase, EC 1.6.5.2, 1.6.5.3, 1.6.5.9
   NADH + H+ + Ubiquinone-8 -> NAD + Ubiquinol-8  (cytosol)
   Genes: 47715_._311_._peg_._2594

dibenzothiophene desulfurization
1. 2'-hydroxybiphenyl-2-sulfinate sulfohydrolase, EC 3.13.1.3
   H2O + 2'-Hydroxybiphenyl-2-sulfinate <-> Sulfite + 2-Biphenylol  (cytosol)
   Genes: 47715_._311_._peg_._158 or 47715_._311_._peg_._260

lactose degradation II
1. 3-Ketolactose galactohydrolase, EC 3.2.1.23
   H2O + 3-Ketolactose <-> beta-D-Glucose + 3-Keto-beta-D-galactose  (cytosol)
   Genes: 47715_._311_._peg_._3009 or 47715_._311_._peg_._3010

Carotenoid biosynthesis
1. violaxanthin-neoxanthin isomerase (epoxide-opening), EC 5.3.99.9
   Violaxanthin <-> Neoxanthin  (cytosol)
   Genes: 47715_._311_._peg_._1083 or 47715_._311_._peg_._2161
2. violaxanthin-neoxanthin isomerase (epoxide-opening), EC 5.3.99.9
   9'-cis-Neoxanthin <-> 9-cis-Violaxanthin  (cytosol)
   Genes: 47715_._311_._peg_._1083 or 47715_._311_._peg_._2161

Cyanoamino acid metabolism
1. (Z)-phenylacetaldehyde-oxime hydro-lyase, EC 4.99.1.7
   (Z)-Phenylacetaldehyde oxime <-> H2O + Benzyl cyanide  (cytosol)
   Genes: 47715_._311_._peg_._1665

ophiobolin F biosynthesis
1. geranylgeranyl-diphosphate:isopentenyl-diphosphate transtransferase, EC 2.5.1.81
   Isopentenyldiphosphate + Geranylgeranyl diphosphate -> PPi + H+ + pendp  (cytosol)
   Genes: (47715_._311_._peg_._1128 or 47715_._311_._peg_._2340) or 47715_._311_._peg_._2341

Metabolism of xenobiotics by cytochrome P450
1. Trichloroethanol:NAD+ oxidoreductase, EC 1.1.1.1
   NADH + H+ + Chloral hydrate <-> H2O + NAD + Trichloroethanol  (cytosol)
   Genes: 47715_._311_._peg_._155 or 47715_._311_._peg_._898

Glycosphingolipid biosynthesis - ganglio series
1. CMP-N-acetylneuraminate:alpha-N-acetylneuraminyl-2,3-beta-D-galactoside alpha-2,8-N-acetylneuraminyltransferase, EC 2.4.99.8
   CMP-N-acetylneuraminate + GM3 <-> CMP + H+ + GD3  (cytosol)
   Genes: 47715_._311_._peg_._1246
2. D-Galactosyl-N-acetyl-D-galactosaminyl-(N-acetylneuraminyl)-D- galactosyl-D-glucosylceramide galactohydrolase, EC 3.2.1.23
   H2O + GM1 <-> Galactose + GM2  (cytosol)
   Genes: 47715_._311_._peg_._3009 or 47715_._311_._peg_._3010

Benzoate degradation
1. 4-Carboxymuconolactone carboxy-lyase, EC 4.1.1.44
   H+ + 4-Carboxymuconolactone -> CO2 + 3-oxoadipate-enol-lactone  (cytosol)
   Genes: 47715_._311_._peg_._2003 or 47715_._311_._peg_._2004
2. 4-hydroxybenzoate,NADH:oxygen oxidoreductase (1-hydroxylating, decarboxylating), EC 1.14.13.64
   H2O + NAD + CO2 + Quinol -> NADH + O2 + 2 H+ + 4-Hydroxybenzoate  (cytosol)

long-chain fatty acid activation
1. acyl-coenzyme A ligase, EC 6.2.1.3
   ATP + CoA + ocdca -> PPi + AMP + H+ + strcoa  (cytosol)
   Genes: 47715_._311_._peg_._1783
2. acyl-coenzyme A ligase, EC 6.2.1.3
   ATP + CoA + Myristic acid -> PPi + AMP + H+ + Myristoyl-CoA  (cytosol)
   Genes: 47715_._311_._peg_._1783

vicianin bioactivation
1. rxn02604, EC 3.2.1.119
   Mandelonitrile + Vicianose <-> H2O + (R)-Vicianin  (cytosol)
   Genes: 47715_._311_._peg_._2240 or 47715_._311_._peg_._245

L-lysine biosynthesis V
1. rxn04658, EC 1.2.1.-
   NADPH + H+ + N2-Acetyl-L-aminoadipyl-delta-phosphate -> NADP + Phosphate + N2-Acetyl-L-aminoadipate semialdehyde  (cytosol)
   Genes: 47715_._311_._peg_._2184

superpathway of cytosolic glycolysis (plants), pyruvate dehydrogenase and TCA cycle
1. 2-Oxoglutarate dehydrogenase complex, EC 1.2.1.M9, 1.2.4.2, 1.8.1.4
   NAD + CoA + 2-Oxoglutarate <-> NADH + CO2 + Succinyl-CoA  (cytosol)
   Genes: 47715_._311_._peg_._2678

Drug metabolism - other enzymes
1. 5-fluorouridine monophosphate:diphosphate phospho-alpha-D-ribosyl-transferase, EC 2.4.2.10
   PRPP + 5-FU <-> PPi + 5-Fluorouridine monophosphate  (cytosol)
   Genes: 47715_._311_._peg_._1378
2. 5'-deoxy-5-fluorocytidine aminohydrolase, EC 3.5.4.5
   H2O + H+ + 5'-Deoxy-5-fluorocytidine <-> NH3 + Doxifluridine  (cytosol)
   Genes: 47715_._311_._peg_._1249

Styrene degradation
1. AMID5, EC 3.5.1.4
   H2O + Acrylamide -> NH3 + Acrylate  (cytosol)
   Genes: 47715_._311_._peg_._2946

C5-Branched dibasic acid metabolism
1. methyloxaloacetate carboxy-lyase (2-oxobutanoate-forming), EC 4.1.1.3
   CO2 + 2-Oxobutyrate <-> H+ + Methyloxaloacetate  (cytosol)
   Genes: 47715_._311_._peg_._710

Tyrosine metabolism
1. 4-Hydroxyphenylpyruvate:oxygen oxidoreductase (decarboxylating), EC 1.2.3.13
   O2 + 2 p-hydroxyphenylpyruvate <-> 2 CO2 + 2 4-Hydroxyphenylacetate  (cytosol)
   Genes: 47715_._311_._peg_._1090 or 47715_._311_._peg_._1406
2. 3,4-Dihydroxyphenylethyleneglycol:NAD+ oxidoreductase, EC 1.1.1.1
   NAD + 3,4-Dihydroxyphenylethyleneglycol <-> NADH + H+ + 3,4-Dihydroxymandelaldehyde  (cytosol)
   Genes: 47715_._311_._peg_._155 or 47715_._311_._peg_._898

sedoheptulose bisphosphate bypass
1. ATP:Sedoheptulose 7-phosphate 1-phosphotransferase, EC 2.7.1.11
   ATP + Sedoheptulose7-phosphate <-> ADP + H+ + Sedoheptulose 1,7-bisphosphate  (cytosol)
   Genes: 47715_._311_._peg_._840 or 47715_._311_._peg_._2013

pentose phosphate pathway (oxidative branch) I
1. D-glucose-6-phosphate:NADP+ 1-oxidoreductase, EC 1.1.1.363, 1.1.1.49
   NADP + D-glucose-6-phosphate <-> NADPH + H+ + 6-phospho-D-glucono-1-5-lactone  (cytosol)
   Genes: 47715_._311_._peg_._900

2'-deoxymugineic acid phytosiderophore biosynthesis
1. S-adenosyl-L-methionine:S-adenosyl-L-methionine 3-amino-3-carboxypropyltransferase, EC 2.5.1.43
   3 S-Adenosyl-L-methionine <-> 4 H+ + 3 5-Methylthioadenosine + Nicotianamine  (cytosol)
   Genes: 47715_._311_._peg_._2709

superpathway of pentose and pentitol degradation
1. D-Arabinonate hydro-lyase, EC 4.2.1.5
   D-Arabinonate <-> H2O + 2-Dehydro-3-deoxy-D-xylonate  (cytosol)
   Genes: 47715_._311_._peg_._2659

poly(ribitol phosphate) wall teichoic acid biosynthesis I (B. subtilis)
1. UDP-N-acetyl-D-mannosamine:N-acetyl-beta-D-glucosaminyldiphosphoundecaprenol beta-1,4-N-acetylmannosaminyltransferase, EC 2.4.1.187
   UDP-N-acetyl-D-mannosamine + Undecaprenyl diphospho N-acetyl-glucosamine -> UDP + N-Acetyl-beta-D-mannosaminyl-1,4-N-acetyl-D- glucosaminyldiphosphoundecaprenol  (cytosol)

L-leucine degradation I
1. 4-methyl-2-oxopentanoate:NAD+ oxidoreductase (CoA-mehtylpropanoylating), EC 1.2.1.25
   NAD + CoA + 4MOP -> NADH + CO2 + Isovaleryl-CoA  (cytosol)

enterobacterial common antigen biosynthesis
1. UDP-N-acetyl-D-glucosamine:undecaprenyl-phosphate N-acetyl-D-glucosamine phosphotransferase, EC 2.7.8.33
   UDP-N-acetylglucosamine + Undecaprenylphosphate -> UMP + Undecaprenyl diphospho N-acetyl-glucosamine  (cytosol)

superpathway of chorismate metabolism
1. 1,4-dihydroxy-2-naphthoate octaprenyltransferase, EC 2.5.1.74
   1-4-Dihydroxy-2-naphthoate + Farnesylfarnesylgeraniol -> CO2 + PPi + 2-Demethylmenaquinol 8  (cytosol)
2. S-adenosylmethione:2-demthylmenaquinole methyltransferase (menaquinone 8), EC 2.1.1.163
   S-Adenosyl-L-methionine + 2-Demethylmenaquinol 8 -> S-Adenosyl-homocysteine + H+ + Menaquinol 8  (cytosol)

glycine betaine biosynthesis IV (from glycine)
1. S-adenosyl-L-methionine:N,N-dimethylglycine N-methyltransferase, EC 2.1.1.-, 2.1.1.157, 2.1.1.161
   S-Adenosyl-homocysteine + H+ + BET -> S-Adenosyl-L-methionine + Dimethylglycine  (cytosol)
2. S-adenosyl-L-methionine:sarcosine N-methyltransferase, EC 2.1.1.-, 2.1.1.156, 2.1.1.157
   S-Adenosyl-homocysteine + H+ + Dimethylglycine -> S-Adenosyl-L-methionine + Sarcosine  (cytosol)

L-isoleucine degradation I
1. (S)-3-methyl-2-oxopentanoate:NAD+ 2-oxidoreductase (CoA-methylbutanoylating), EC 1.2.1.-, 1.2.1.25
   NAD + CoA + 3MOP -> NADH + CO2 + 2-Methylbutyryl-CoA  (cytosol)